Path2Models BMID000000140470: Reactions with no subsystem (part 2 of 6)
Organism: Shewanella loihica (strain ATCC BAA-1088 / PV-4)
859 reactions and 538 genes.

reaction | equation | compartment | EC | gene rule | PMID
MNXR14636_i: primary_alcohol:NADP+ oxidoreductase | H(+) + aldehyde + NADPH <=> NADP(+) + a primary alcohol | intracellular | 1.1.1.2, 1.1.1.71 | MetaCyc_GHQJ_1596_MONOMER or MetaCyc_GHQJ_1973_MONOMER or MetaCyc_GHQJ_2652_MONOMER or MetaCyc_GHQJ_3153_MONOMER or MetaCyc_GHQJ_3381_MONOMER or MetaCyc_GHQJ_3689_MONOMER | -
MNXR56440_i: phosphate-monoester phosphohydrolase | a primary alcohol + phosphate <=> phosphate monoester (0) + H2O | intracellular | 3.1.3.1, 3.1.3.2 | MetaCyc_GHQJ_854_MONOMER or MetaCyc_GHQJ_1182_MONOMER or MetaCyc_GHQJ_1183_MONOMER or MetaCyc_GHQJ_3331_MONOMER or MetaCyc_GHQJ_1235_MONOMER | -
MNXR37387_i | a primary alcohol + 2 an oxidized cytochrome c550 <=> aldehyde + 2 a reduced cytochrome c550 | intracellular | 1.1.2.8 | MetaCyc_GHQJ_1596_MONOMER or MetaCyc_GHQJ_1973_MONOMER or MetaCyc_GHQJ_2652_MONOMER or MetaCyc_GHQJ_3153_MONOMER or MetaCyc_GHQJ_3381_MONOMER or MetaCyc_GHQJ_3689_MONOMER | -
MNXR37389_i: alcohol:azurin oxidoreductase | a primary alcohol + an oxidized azurin <=> aldehyde + a reduced azurin | intracellular | 1.1.9.1 | MetaCyc_GHQJ_1596_MONOMER or MetaCyc_GHQJ_1973_MONOMER or MetaCyc_GHQJ_2652_MONOMER or MetaCyc_GHQJ_3153_MONOMER or MetaCyc_GHQJ_3381_MONOMER or MetaCyc_GHQJ_3689_MONOMER | -
MNXR37386_i | 2 an oxidized cytochrome cL + a primary alcohol <=> 2 a reduced cytochrome cL + aldehyde | intracellular | 1.1.2.7 | MetaCyc_GHQJ_1596_MONOMER or MetaCyc_GHQJ_1973_MONOMER or MetaCyc_GHQJ_2652_MONOMER or MetaCyc_GHQJ_3153_MONOMER or MetaCyc_GHQJ_3381_MONOMER or MetaCyc_GHQJ_3689_MONOMER | -
MNXR7114_i: aldehyde:NADP+ oxidoreductase | H2O + aldehyde + NADP(+) <=> 2 H(+) + NADPH + fatty acid anion | intracellular | 1.2.1.4, 1.2.1.5 | MetaCyc_GHQJ_2449_MONOMER or MetaCyc_GHQJ_3208_MONOMER | -
MNXR6741_i: Acyl phosphate phosphohydrolase | H(+) + fatty acid anion + phosphate <=> acyl monophosphate + H2O | intracellular | 3.6.1.7 | MetaCyc_GHQJ_1684_MONOMER | -
MNXR59173_i: Carboxylic-ester hydrolase | H(+) + fatty acid anion + a primary alcohol <=> carboxylic ester + H2O | intracellular | 3.1.1.1 | MetaCyc_GHQJ_1597_MONOMER or MetaCyc_GHQJ_2216_MONOMER | -
MNXR54127_i: N-Acyl-L-aspartate amidohydrolase | H2O + N-acyl-L-aspartic acid <=> L-aspartate(1-) + fatty acid anion | intracellular | 3.5.1.15 | MetaCyc_GHQJ_802_MONOMER or MetaCyc_GHQJ_3782_MONOMER | -
MNXR63220_i | H2O + fatty aldehyde + NAD(+) <=> H(+) + NADH(2-) + fatty acid anion | intracellular | 1.2.1.3 | MetaCyc_GHQJ_989_MONOMER or MetaCyc_GHQJ_3691_MONOMER | -
MNXR23953_i | H(+) + NADH(2-) + a trans tetradec-2-enoyl-[acp] <=> a myristoyl-[acp] + NAD(+) | intracellular | 1.3.1.9 | - | -
MNXR63797_i | H(+) + a myristoyl-[acp] + malonyl-CoA <=> CoA + CO(2) + a 3-oxo-palmitoyl-[acp] | intracellular | 2.3.1.41 | MetaCyc_GHQJ_2495_MONOMER or MetaCyc_GHQJ_2755_MONOMER or MetaCyc_GHQJ_1365_MONOMER or MetaCyc_GHQJ_1366_MONOMER or MetaCyc_GHQJ_1657_MONOMER or MetaCyc_GHQJ_1769_MONOMER or MetaCyc_GHQJ_2451_MONOMER or MetaCyc_GHQJ_2682_MONOMER or MetaCyc_GHQJ_2958_MONOMER or MetaCyc_GHQJ_3640_MONOMER or MetaCyc_GHQJ_3643_MONOMER | -
MNXR37885_i | CO(2) + a 3-oxo-palmitoyl-[acp] + holo-[acyl-carrier protein] <=> a myristoyl-[acp] + a malonyl-[acp] | intracellular | 2.3.1.41 | - | -
MNXR23880_i | H(+) + NADPH + a trans tetradec-2-enoyl-[acp] <=> NADP(+) + a myristoyl-[acp] | intracellular | 1.3.1.39 | MetaCyc_GHQJ_2682_MONOMER or MetaCyc_GHQJ_2958_MONOMER | -
MNXR37201_i | holo-[acyl-carrier protein] + Kdo2-lipid A(6-) <=> (KDO)2-(lauroyl)-lipid IVA + a myristoyl-[acp] | intracellular | 2.3.1.- | MetaCyc_GHQJ_2293_MONOMER | -
MNXR37202_i | (KDO)2-(palmitoleoyl-myristoyl)-lipid A + holo-[acyl-carrier protein] <=> a myristoyl-[acp] + (KDO)2-(palmitoleoyl)-lipid IVA | intracellular | 2.3.1.- | MetaCyc_GHQJ_2293_MONOMER | -
MNXR37224_i | (KDO)2-(palmitoleoyl)-lipid IVA + holo-[acyl-carrier protein] <=> a palmitoleoyl-[acp] + (KDO)2-lipid IVA | intracellular | 2.3.1.- | - | -
MNXR36778_i | a 3-oxo-cis-vaccenoyl-[acp] + CO(2) + holo-[acyl-carrier protein] <=> a palmitoleoyl-[acp] + a malonyl-[acp] | intracellular | 2.3.1.179 | - | -
MNXR37888_i | H2O + a palmitoleoyl-[acp] <=> H(+) + holo-[acyl-carrier protein] + palmitoleate | intracellular | 3.1.2.14 | - | -
MNXR37883_i | CO(2) + a 3-oxo-dodecanoyl-[acp] + holo-[acyl-carrier protein] <=> a decanoyl-[acp] + a malonyl-[acp] | intracellular | 2.3.1.41 | MetaCyc_GHQJ_1365_MONOMER or MetaCyc_GHQJ_1366_MONOMER or MetaCyc_GHQJ_1657_MONOMER or MetaCyc_GHQJ_1769_MONOMER or MetaCyc_GHQJ_2451_MONOMER or MetaCyc_GHQJ_3640_MONOMER or MetaCyc_GHQJ_3643_MONOMER | -
MNXR63795_i | H(+) + a decanoyl-[acp] + malonyl-CoA <=> CoA + CO(2) + a 3-oxo-dodecanoyl-[acp] | intracellular | 2.3.1.41 | MetaCyc_GHQJ_2495_MONOMER or MetaCyc_GHQJ_2755_MONOMER or MetaCyc_GHQJ_1365_MONOMER or MetaCyc_GHQJ_1366_MONOMER or MetaCyc_GHQJ_1657_MONOMER or MetaCyc_GHQJ_1769_MONOMER or MetaCyc_GHQJ_2451_MONOMER or MetaCyc_GHQJ_2682_MONOMER or MetaCyc_GHQJ_2958_MONOMER or MetaCyc_GHQJ_3640_MONOMER or MetaCyc_GHQJ_3643_MONOMER | -
MNXR23874_i | H(+) + NADPH + a 3-oxo-dodecanoyl-[acp] <=> a (R)-3-hydroxydodecanoyl-[acp] + NADP(+) | intracellular | 1.1.1.100 | MetaCyc_GHQJ_1659_MONOMER | -
MNXR23875_i | H2O + a trans dodec-2-enoyl-[acp] <=> a (R)-3-hydroxydodecanoyl-[acp] | intracellular | 4.2.1.59 | - | -
MNXR9994_i | H(+) + 3alpha,12alpha-dihydroxy-7-oxo-5beta-cholanate + NADPH <=> 7-epicholate + NADP(+) | intracellular | 1.1.1.201 | - | -
MNXR6898_i: 12beta-hydroxysteroid:NADP+ 12-oxidoreductase | H(+) + 3alpha,7alpha-dihydroxy-12-oxo-5beta-cholanate + NADPH <=> 3alpha,7alpha,12beta-trihydroxy-5beta-cholanate + NADP(+) | intracellular | 1.1.1.238 | - | -
MNXR62701_i | H(+) + NADPH + selenodiglutathione(2-) <=> H(+) + NADP(+) + glutathione + glutathioselenol(1-) | intracellular | - | - | -
MNXR62703_i | H(+) + NADPH + glutathioselenol(1-) <=> NADP(+) + glutathione + hydrogen selenide | intracellular | - | - | -
MNXR20655_i | 2 glutathione + an oxidized glutaredoxin <=> glutathione disulfide(2-) + a reduced glutaredoxin | intracellular | 1.8.4.- | - | -
MNXR24028_i | H2O + arsenite(1-) + an oxidized glutaredoxin <=> a reduced glutaredoxin + arsenate(2-) | intracellular | 1.20.4.1 | MetaCyc_GHQJ_1903_MONOMER | -
MNXR37677_i | purine ribonucleoside + arsenate(2-) <=> ribose-1-arsenate + purine nucleobase | intracellular | 2.4.2.1 | MetaCyc_GHQJ_2902_MONOMER | -
MNXR22786_i | H(+) + ribose-1-arsenate + dihydrolipoate <=> lipoate + aldehydo-D-ribose + arsenite(1-) | intracellular | - | MetaCyc_GHQJ_1903_MONOMER | -
MNXR5507_i | H2O + cytidine <=> aldehydo-D-ribose + cytosine | intracellular | 3.2.2.- | - | -
MNXR24255_i | beta-D-ribose <=> aldehydo-D-ribose | intracellular | - | - | -
MNXR24171_i | H2O + xanthosine <=> aldehydo-D-ribose + 9H-xanthine | intracellular | 3.2.2.1 | MetaCyc_GHQJ_719_MONOMER | -
MNXR37246_i | H2O + purine ribonucleoside <=> aldehydo-D-ribose + purine nucleobase | intracellular | 3.2.2.1 | MetaCyc_GHQJ_719_MONOMER | -
MNXR24172_i | H2O + guanosine <=> aldehydo-D-ribose + guanine | intracellular | 3.2.2.1 | - | -
MNXR62118_i | H(+) + ADP + D-ribose 5-phosphate <=> aldehydo-D-ribose + ATP | intracellular | 2.7.1.15 | MetaCyc_GHQJ_718_MONOMER | -
MNXR20082_i | H2O + adenosine <=> adenine + aldehydo-D-ribose | intracellular | 3.2.2.7 | - | -
MNXR20463_i | H2O + inosine <=> aldehydo-D-ribose + hypoxanthine | intracellular | 3.2.2.2 | - | -
MNXR6175_i | H2O + uridine <=> uracil + aldehydo-D-ribose | intracellular | 3.2.2.3 | MetaCyc_GHQJ_719_MONOMER | -
MNXR24137_i | uracil + an AP(apurinic or apyrimidinic) site created by glycosylic bond cleavage <=> a DNA with uracil | intracellular | 3.2.2.27 | MetaCyc_GHQJ_3178_MONOMER | -
MNXR24120_i | 2 H(+) + an epoxyqueuosine34 in tRNA + adenine + L-methionine zwitterion <=> a 7-aminomethyl-7-deazaguanosine34 in tRNA + S-adenosyl-L-methionine | intracellular | 2.4.99.17 | MetaCyc_GHQJ_2418_MONOMER | -
MNXR63854_i | 7-ammoniomethyl-7-deazaguanine + a guanine34 in tRNA <=> a 7-aminomethyl-7-deazaguanosine34 in tRNA + guanine | intracellular | 2.4.2.29 | MetaCyc_GHQJ_2417_MONOMER | -
MNXR62085_i | H(+) + queuine + a guanine34 in tRNA <=> guanine + queuosine at position 34 of a tRNA | intracellular | 2.4.2.29 | MetaCyc_GHQJ_2417_MONOMER | -
MNXR49556_i | an epoxyqueuosine34 in tRNA <=> queuosine at position 34 of a tRNA | intracellular | - | MetaCyc_GHQJ_3084_MONOMER | -
MNXR710_i | H(+) + S-adenosyl-L-homocysteine + menaquinol-8 <=> S-adenosyl-L-methionine + 2-demethylmenaquinol-8 | intracellular | 2.1.1.163 | MetaCyc_GHQJ_3480_MONOMER | -
MNXR19359_i: R02961 | H(+) + DNA-6-Methyl-Amino-Purines + S-adenosyl-L-homocysteine <=> DNA-Adenines + S-adenosyl-L-methionine | intracellular | 2.1.1.72 | MetaCyc_GHQJ_228_MONOMER or MetaCyc_GHQJ_2502_MONOMER | -
MNXR62389_i | S-adenosyl-L-homocysteine + malonyl-CoA methyl ester <=> S-adenosyl-L-methionine + malonyl-CoA | intracellular | 2.1.1.197 | - | -
MNXR63796_i | H(+) + a dodecanoyl-[acp] + malonyl-CoA <=> CoA + CO(2) + a 3-oxo-myristoyl-[acp] | intracellular | 2.3.1.41 | MetaCyc_GHQJ_2495_MONOMER or MetaCyc_GHQJ_2755_MONOMER or MetaCyc_GHQJ_1365_MONOMER or MetaCyc_GHQJ_1366_MONOMER or MetaCyc_GHQJ_1657_MONOMER or MetaCyc_GHQJ_1769_MONOMER or MetaCyc_GHQJ_2451_MONOMER or MetaCyc_GHQJ_2682_MONOMER or MetaCyc_GHQJ_2958_MONOMER or MetaCyc_GHQJ_3640_MONOMER or MetaCyc_GHQJ_3643_MONOMER | -
MNXR23878_i | H(+) + NADPH + a 3-oxo-myristoyl-[acp] <=> NADP(+) + an (3R)-3-hydroxymyristoyl-[acp] | intracellular | 1.1.1.100 | MetaCyc_GHQJ_1659_MONOMER | -
MNXR38093_i | H(+) + UDP-2,3-bis(3-hydroxytetradecanoyl)-D-glucosamine(2-) + holo-[acyl-carrier protein] <=> UDP-3-O-[(3R)-3-hydroxytetradecanoyl]-D-glucosamine(1-) + an (3R)-3-hydroxymyristoyl-[acp] | intracellular | 2.3.1.191 | MetaCyc_GHQJ_2714_MONOMER | -
MNXR23879_i | H2O + a trans tetradec-2-enoyl-[acp] <=> an (3R)-3-hydroxymyristoyl-[acp] | intracellular | 4.2.1.59 | MetaCyc_GHQJ_2713_MONOMER or MetaCyc_GHQJ_2682_MONOMER or MetaCyc_GHQJ_2958_MONOMER | -
MNXR38095_i | UDP-N-acetyl-alpha-D-glucosamine(2-) + an (3R)-3-hydroxymyristoyl-[acp] <=> UDP-3-O-[(3R)-3-hydroxytetradecanoyl]-N-acetyl-alpha-D-glucosamine + holo-[acyl-carrier protein] | intracellular | 2.3.1.129 | MetaCyc_GHQJ_2712_MONOMER | -
MNXR64018_i | a cis-delta19-C38:1-[acp] + a malonyl-[acp] <=> a cis-delta21-3-oxo-C40:1-[acp] + CO(2) + holo-[acyl-carrier protein] | intracellular | 2.3.1.41 | MetaCyc_GHQJ_1365_MONOMER or MetaCyc_GHQJ_1366_MONOMER or MetaCyc_GHQJ_1657_MONOMER or MetaCyc_GHQJ_1769_MONOMER or MetaCyc_GHQJ_2451_MONOMER or MetaCyc_GHQJ_3640_MONOMER or MetaCyc_GHQJ_3643_MONOMER | -
MNXR64043_i | H(+) + a cis-delta21-3-oxo-C40:1-[acp] + NADPH <=> a cis-delta21-3-hydroxyC40:1-[acp] + NADP(+) | intracellular | 1.1.1.100 | MetaCyc_GHQJ_1659_MONOMER | -
MNXR62989_i | H(+) + NADPH + 3-oxo-docosapentaenoyl-CoA <=> NADP(+) + 3-hydroxy-docosapentaenoyl-CoA | intracellular | 1.1.1.100 | MetaCyc_GHQJ_1659_MONOMER or MetaCyc_GHQJ_1729_MONOMER or MetaCyc_GHQJ_3642_MONOMER | -
MNXR23861_i | H(+) + NADPH + an acetoacetyl-[acp] <=> NADP(+) + a (R)-3-hydroxybutanoyl-[acp] | intracellular | 1.1.1.100 | MetaCyc_GHQJ_1659_MONOMER or MetaCyc_GHQJ_1729_MONOMER or MetaCyc_GHQJ_2682_MONOMER or MetaCyc_GHQJ_2958_MONOMER or MetaCyc_GHQJ_3642_MONOMER | -
MNXR20006_i | H2O + a crotonyl-[acp] <=> a (R)-3-hydroxybutanoyl-[acp] | intracellular | 4.2.1.59 | MetaCyc_GHQJ_2682_MONOMER or MetaCyc_GHQJ_2958_MONOMER | -
MNXR62733_i | H(+) + NADPH + 3-oxo-eicosatrienoyl-CoA <=> NADP(+) + 3-hydroxy-eicosatrienoyl-CoA | intracellular | 1.1.1.100 | MetaCyc_GHQJ_1659_MONOMER or MetaCyc_GHQJ_1729_MONOMER or MetaCyc_GHQJ_3642_MONOMER | -
MNXR64086_i | H(+) + a cis-delta17-3-oxo-C36:1-[acp] + NADPH <=> a cis-delta17-3-hydroxyC36:1-[acp] + NADP(+) | intracellular | 1.1.1.100 | MetaCyc_GHQJ_1729_MONOMER or MetaCyc_GHQJ_3642_MONOMER | -
MNXR23864_i | H(+) + NADPH + a 3-oxo-hexanoyl-[acp] <=> an (R)-3-hydroxyhexanoyl-[acp] + NADP(+) | intracellular | 1.1.1.100 | MetaCyc_GHQJ_1729_MONOMER or MetaCyc_GHQJ_2682_MONOMER or MetaCyc_GHQJ_2958_MONOMER or MetaCyc_GHQJ_3642_MONOMER | -
MNXR23865_i | H2O + a trans hex-2-enoyl-[acp] <=> an (R)-3-hydroxyhexanoyl-[acp] | intracellular | 4.2.1.59 | - | -
MNXR56260_i: NADPH:acceptor oxidoreductase | H(+) + NADPH + an oxidized electron acceptor <=> AH2 + NADP(+) | intracellular | 1.6.99.1, 1.6.99.6 | MetaCyc_GHQJ_2638_MONOMER | -
MNXR62687_i | 3-oxo-24-ethyl-cholest-4,24-dien-26-oyl-CoA + AH2 <=> 3-oxo-24-ethyl-cholest-4-en-26-oyl-CoA + an oxidized electron acceptor | intracellular | 1.3.99.- | - | -
MNXR22363_i | 2 H(+) + 3-oxo-24-ethyl-cholest-4-en-26-oate + CoA + ATP <=> 3-oxo-24-ethyl-cholest-4-en-26-oyl-CoA + diphosphate(3-) + AMP | intracellular | 6.2.1.- | - | -
MNXR24304_i | diphosphate(3-) + AMP + MONOMER0-4166 + phosphate <=> carbamoyl phosphate(2-) + EG10487-MONOMER + ATP | intracellular | 2.1.3.- | MetaCyc_GHQJ_1816_MONOMER | -
MNXR1067_i: R07641 | 2 H(+) + carbamoyl phosphate(2-) + 2 ADP + phosphate <=> NH4(+) + 2 ATP + bicarbonate | intracellular | 6.3.4.16, 6.3.5.5 | MetaCyc_GHQJ_2662_MONOMER or MetaCyc_GHQJ_3323_MONOMER or MetaCyc_GHQJ_2930_MONOMER or MetaCyc_GHQJ_2931_MONOMER | -
MNXR61852_i | H(+) + ADP + phosphate + malonyl-CoA <=> acetyl-CoA(4-) + ATP + bicarbonate | intracellular | 6.4.1.2 | MetaCyc_GHQJ_3471_MONOMER or MetaCyc_GHQJ_3472_MONOMER | -
MNXR20175_i | H(+) + a carboxylated-biotinylated [BCCP dimer] + ADP + phosphate <=> ATP + bicarbonate + a biotinylated [BCCP dimer] | intracellular | 6.3.4.14 | MetaCyc_GHQJ_3472_MONOMER | -
MNXR22361_i | H(+) + 3-oxo-24-(isopropanoyl)-cholest-4,24-dien-26-oyl-CoA + ADP + phosphate <=> 3-oxo-24-ethyl-cholest-4,24-dien-26-oyl-CoA + ATP + bicarbonate | intracellular | 6.4.1.- | - | -
MNXR6776_i | oxaloacetate + phosphate <=> bicarbonate + phosphoenolpyruvate | intracellular | 4.1.1.31 | MetaCyc_GHQJ_212_MONOMER | -
MNXR62080_i | H(+) + ADP + phosphate + (S)-methylmalonyl-CoA <=> ATP + bicarbonate + propanoyl-CoA | intracellular | 6.4.1.3 | MetaCyc_GHQJ_2660_MONOMER | -
MNXR62672_i | CoA + 3,24-dioxocholest-4-en-26-oyl-CoA <=> 3-oxochol-4-en-24-oyl-CoA + propanoyl-CoA | intracellular | 2.3.1.176 | MetaCyc_GHQJ_18_MONOMER | -
MNXR61478_i | H2O + oxaloacetate + propanoyl-CoA <=> H(+) + CoA + (2S,3S)-2-methylcitrate(3-) | intracellular | 2.3.3.5 | MetaCyc_GHQJ_1881_MONOMER | -
MNXR62686_i | 2 H(+) + propanoyl-CoA + 3,24-dioxo-cholest-4-en-26-oate <=> 3-oxo-24-(isopropanoyl)-cholest-4,24-dien-26-oyl-CoA + H2O | intracellular | 3.1.2.- | - | -
MNXR62625_i | CoA + β-ketovaleryl-CoA <=> acetyl-CoA(4-) + propanoyl-CoA | intracellular | 2.3.1.9 | MetaCyc_GHQJ_1723_MONOMER or MetaCyc_GHQJ_2950_MONOMER | -
MNXR62028_i | CoA + 2-methylacetoacetyl-CoA(4-) <=> acetyl-CoA(4-) + propanoyl-CoA | intracellular | 2.3.1.9 | MetaCyc_GHQJ_1723_MONOMER or MetaCyc_GHQJ_2950_MONOMER | -
MNXR61995_i | CoA + 3-oxo-fatty acyl-CoA(4-) <=> acetyl-CoA(4-) + a 2,3,4-saturated fatty acyl CoA | intracellular | 2.3.1.16 | MetaCyc_GHQJ_18_MONOMER or MetaCyc_GHQJ_2511_MONOMER | -
MNXR61857_i | an oxidized electron-transfer flavoprotein + a 2,3,4-saturated fatty acyl CoA <=> a reduced electron-transfer flavoprotein + a trans-2-enoyl-CoA | intracellular | 1.3.8.- | MetaCyc_GHQJ_2121_MONOMER or MetaCyc_GHQJ_2185_MONOMER or MetaCyc_GHQJ_3108_MONOMER | -
MNXR20180_i | crotonoyl-CoA(4-) + a reduced electron-transfer flavoprotein <=> an oxidized electron-transfer flavoprotein + butanoyl-CoA | intracellular | 1.3.8.1 | MetaCyc_GHQJ_1725_MONOMER | -
MNXR63112_i | an oxidized electron-transfer flavoprotein + decanoyl-CoA <=> a reduced electron-transfer flavoprotein + trans-dec-2-enoyl-CoA | intracellular | 1.3.8.7 | MetaCyc_GHQJ_2121_MONOMER or MetaCyc_GHQJ_2185_MONOMER or MetaCyc_GHQJ_3108_MONOMER | -
MNXR62459_i | an oxidized electron-transfer flavoprotein + a medium-chain 2,3,4-saturated fatty acyl CoA <=> a reduced electron-transfer flavoprotein + a medium-chain trans-2,3-dehydroacyl-CoA | intracellular | 1.3.8.7 | MetaCyc_GHQJ_2121_MONOMER or MetaCyc_GHQJ_2185_MONOMER or MetaCyc_GHQJ_3108_MONOMER | -
MNXR36760_i | an oxidized electron-transfer flavoprotein + 2-methylbutanoyl-CoA <=> a reduced electron-transfer flavoprotein + 2-methylbut-2-enoyl-CoA | intracellular | 1.3.8.5 | - | -
MNXR61470_i | a reduced electron-transfer flavoprotein + L-glutamine residue <=> an ubiquinol + an oxidized electron-transfer flavoprotein | intracellular | 1.5.5.1 | MetaCyc_GHQJ_86_MONOMER | -
MNXR63906_i | 4 H(+) + 2 H2O + 2 L-glutamine residue <=> 4 H(+) + 2 an ubiquinol + dioxygen | intracellular | 1.10.3.- | MetaCyc_GHQJ_1334_MONOMER or MetaCyc_GHQJ_1335_MONOMER | -
MNXR62587_i | 5 H(+) + 2 H2O + 2 L-glutamine residue <=> 5 H(+) + 2 an ubiquinol + dioxygen | intracellular | 1.10.3.10, 1.10.3.11 | MetaCyc_GHQJ_1334_MONOMER or MetaCyc_GHQJ_1335_MONOMER | -
MNXR63948_i | (S)-dihydroorotate + L-glutamine residue <=> an ubiquinol + orotate | intracellular | 1.3.5.2, 1.3.99.11 | MetaCyc_GHQJ_1866_MONOMER | -
MNXR63900_i | L-glutamine residue + sn-glycerol 3-phosphate(2-) <=> an ubiquinol + glycerone phosphate | intracellular | 1.1.5.3 | - | -
MNXR21689_i | fluoroacetaldehyde + glycerone phosphate <=> 5-fluoro-5-deoxy-d-ribulose-1-phosphate | intracellular | - | - | -
MNXR21688_i | 5-fluoro-5-deoxy-D-ribose-1-phosphate <=> 5-fluoro-5-deoxy-d-ribulose-1-phosphate | intracellular | 5.3.1.- | - | -
MNXR4893_i: superoxide:superoxide oxidoreductase | 2 H(+) + 2 superoxide <=> hydrogen peroxide + dioxygen | intracellular | 1.15.1.1 | MetaCyc_GHQJ_1897_MONOMER | -
RXN-13991 | a 7,8-dihydroxy-long-chain acyl-[acp]: + dioxygen + a reduced flavodoxin <=> 7-oxoheptanoyl-[acyl-carrier-protein]: + an n-alkanal + 2 H2O + an oxidized flavodoxin | intracellular | - | - | -
RXN-13834 | acyl-[acyl-carrier protein] + 2 a reduced flavodoxin + 3 dioxygen <=> a pimelyl-[acp] + an n-alkanal + 2 an oxidized flavodoxin + 3 H2O + H(+) | intracellular | - | - | -
RXN-13837 | 7-oxoheptanoyl-[acyl-carrier-protein]: + an oxidized flavodoxin + H2O <=> a pimelyl-[acp] + a reduced flavodoxin + H(+) | intracellular | - | - | -
MNXR21513_i | H(+) + a pimelyl-[acp] + methanol <=> a pimelyl-[acp] methyl ester + H2O | intracellular | 3.1.1.85 | MetaCyc_GHQJ_3747_MONOMER | -
MNXR21512_i | H(+) + an enoylpimelyl-[acp] methyl ester + NADPH <=> a pimelyl-[acp] methyl ester + NADP(+) | intracellular | 1.3.1.10 | - | -
MNXR20969_i | H(+) + a 3-oxo-cis-Δ9-hexadecenoyl-[acp] + NADPH <=> a 3R-hydroxy cis Δ9-hexadecenoyl-[acp] + NADP(+) | intracellular | 1.1.1.100 | MetaCyc_GHQJ_1729_MONOMER or MetaCyc_GHQJ_3642_MONOMER | -
MNXR20970_i | a 3R-hydroxy cis Δ9-hexadecenoyl-[acp] <=> a trans-Δ3-cis-Δ9-hexadecenoyl-[acp] + H2O | intracellular | 4.2.1.59 | - | -
MNXR20971_i | H(+) + a trans-Δ3-cis-Δ9-hexadecenoyl-[acp] + NADPH <=> NADP(+) + a palmitoleoyl-[acp] | intracellular | 1.3.1.10 | - | -
MNXR60400_i: NADPH:quinone oxidoreductase | H(+) + a quinone + NADPH <=> a quinol + NADP(+) | intracellular | 1.6.5.10, 1.6.5.2 | MetaCyc_GHQJ_2638_MONOMER | -
MNXR62742_i | H(+) + NADPH + a 3-oxo-docosapentaenoyl [acp] <=> NADP(+) + 3R-hydroxy-docosapentaenoyl [acp] | intracellular | 1.1.1.100 | MetaCyc_GHQJ_1729_MONOMER or MetaCyc_GHQJ_2682_MONOMER or MetaCyc_GHQJ_2958_MONOMER or MetaCyc_GHQJ_3642_MONOMER | -
MNXR62581_i | H(+) + plastoquinone-9 + NADPH <=> plastoquinol-9 + NADP(+) | intracellular | 1.6.5.2 | - | -
MNXR64056_i | H(+) + a cis,cis-delta7,25-3-oxo-C44:2-[acp] + NADPH <=> a cis,cis-delta7,25-3-hydroxyC44:2-[acp] + NADP(+) | intracellular | 1.1.1.100 | MetaCyc_GHQJ_1659_MONOMER or MetaCyc_GHQJ_1729_MONOMER or MetaCyc_GHQJ_3642_MONOMER | -
MNXR64080_i | H(+) + a cis-delta5-3-oxo-C24:1-[acp] + NADPH <=> a cis-delta5-3-hydroxyC24:1-[acp] + NADP(+) | intracellular | 1.1.1.100 | MetaCyc_GHQJ_1729_MONOMER or MetaCyc_GHQJ_3642_MONOMER | -
MNXR64017_i | H(+) + a cis,cis-delta15,33-3-oxo-C52:2-[acp] + NADPH <=> a cis,cis-delta15,33-3-hydroxy C52:2-[acp] + NADP(+) | intracellular | 1.1.1.100 | MetaCyc_GHQJ_1659_MONOMER or MetaCyc_GHQJ_1729_MONOMER or MetaCyc_GHQJ_3642_MONOMER | -
MNXR64024_i | H(+) + a cis,cis-delta5,23-3-oxo-C42:2-[acp] + NADPH <=> a cis,cis-delta5,23-3-hydroxyC42:2-[acp] + NADP(+) | intracellular | 1.1.1.100 | MetaCyc_GHQJ_1659_MONOMER or MetaCyc_GHQJ_1729_MONOMER or MetaCyc_GHQJ_3642_MONOMER | -
MNXR24442_i | NADPH + a 3-oxo-behenoyl-[acp] <=> NADP(+) + a (R)-3-hydroxybehenoyl-[acp] | intracellular | 1.1.1.100 | MetaCyc_GHQJ_1729_MONOMER or MetaCyc_GHQJ_3642_MONOMER or MetaCyc_GHQJ_1659_MONOMER | -
MNXR24505_i | H2O + a trans-docos-2-enoyl-[acp] <=> a (R)-3-hydroxybehenoyl-[acp] | intracellular | 4.2.1.- | - | -
MNXR19616_i | H(+) + NADPH + a 3-oxoacyl-[acp] <=> NADP(+) + a (3R)-3-hydroxyacyl-[acyl-carrier protein] | intracellular | 1.1.1.100 | MetaCyc_GHQJ_1659_MONOMER or MetaCyc_GHQJ_1729_MONOMER or MetaCyc_GHQJ_2682_MONOMER or MetaCyc_GHQJ_2958_MONOMER or MetaCyc_GHQJ_3642_MONOMER | -
MNXR19611_i | H2O + a trans-2-enoyl-[acyl-carrier protein] <=> a (3R)-3-hydroxyacyl-[acyl-carrier protein] | intracellular | 4.2.1.59 | MetaCyc_GHQJ_2682_MONOMER or MetaCyc_GHQJ_2958_MONOMER | -
MNXR21510_i | H(+) + a 3-oxo-pimelyl-[acp] methyl ester + NADPH <=> a 3R-hydroxypimelyl-[acp] methyl ester + NADP(+) | intracellular | 1.1.1.100 | MetaCyc_GHQJ_1659_MONOMER | -
MNXR21511_i | a 3R-hydroxypimelyl-[acp] methyl ester <=> an enoylpimelyl-[acp] methyl ester + H2O | intracellular | 4.2.1.59 | - | -
MNXR64040_i | H(+) + a cis,cis-delta7,19-3-oxo-C38:2-[acp] + NADPH <=> a cis,cis-delta7,19-3-hydroxyC38:2-[acp] + NADP(+) | intracellular | 1.1.1.100 | MetaCyc_GHQJ_1659_MONOMER or MetaCyc_GHQJ_1729_MONOMER or MetaCyc_GHQJ_3642_MONOMER | -
MNXR21508_i | H(+) + an enoylglutaryl-[acp] methyl ester + NADPH <=> a glutaryl-[acp] methyl ester + NADP(+) | intracellular | 1.3.1.10 | - | -
MNXR37413_i | a 3-oxo-pimelyl-[acp] methyl ester + CO(2) + holo-[acyl-carrier protein] <=> a glutaryl-[acp] methyl ester + a malonyl-[acp] | intracellular | 2.3.1.41 | MetaCyc_GHQJ_1365_MONOMER or MetaCyc_GHQJ_1366_MONOMER or MetaCyc_GHQJ_1657_MONOMER or MetaCyc_GHQJ_1769_MONOMER or MetaCyc_GHQJ_2451_MONOMER or MetaCyc_GHQJ_3640_MONOMER or MetaCyc_GHQJ_3643_MONOMER | -
MNXR37880_i | CO(2) + a 3-oxo-hexanoyl-[acp] + holo-[acyl-carrier protein] <=> a butyryl-[acp] + a malonyl-[acp] | intracellular | 2.3.1.41 | MetaCyc_GHQJ_1365_MONOMER or MetaCyc_GHQJ_1366_MONOMER or MetaCyc_GHQJ_1657_MONOMER or MetaCyc_GHQJ_1769_MONOMER or MetaCyc_GHQJ_2451_MONOMER or MetaCyc_GHQJ_3640_MONOMER or MetaCyc_GHQJ_3643_MONOMER | -
MNXR63792_i | H(+) + a butyryl-[acp] + malonyl-CoA <=> CoA + CO(2) + a 3-oxo-hexanoyl-[acp] | intracellular | 2.3.1.41 | MetaCyc_GHQJ_2495_MONOMER or MetaCyc_GHQJ_2755_MONOMER or MetaCyc_GHQJ_1365_MONOMER or MetaCyc_GHQJ_1366_MONOMER or MetaCyc_GHQJ_1657_MONOMER or MetaCyc_GHQJ_1769_MONOMER or MetaCyc_GHQJ_2451_MONOMER or MetaCyc_GHQJ_2682_MONOMER or MetaCyc_GHQJ_2958_MONOMER or MetaCyc_GHQJ_3640_MONOMER or MetaCyc_GHQJ_3643_MONOMER | -
MNXR57132_i | H(+) + CO(2) + reduced ferredoxin <=> oxidized ferredoxin + H2O + carbon monoxide | intracellular | 1.2.7.4 | - | -
MNXR57577_i | 3 H(+) + 5'-deoxyadenosine + formate + L-methionine zwitterion + 4-amino-2-methyl-5-phosphonatomethylpyrimidine(2-) + carbon monoxide <=> S-adenosyl-L-methionine + 5-amino-1-(5-phosphonato-D-ribosyl)imidazol-3-ium | intracellular | 4.1.99.17 | MetaCyc_GHQJ_2173_MONOMER | -
MNXR24845_i | S-adenosyl-L-homocysteine + N7-methylguanine46 in tRNA <=> guanine46 in tRNA + S-adenosyl-L-methionine | intracellular | 2.1.1.33 | MetaCyc_GHQJ_1149_MONOMER | -
MNXR62408_i | H(+) + 2-O-methylguanosine2251 in 23S rRNA + S-adenosyl-L-homocysteine <=> guanosine2251 in 23S rRNA + S-adenosyl-L-methionine | intracellular | 2.1.1.185 | MetaCyc_GHQJ_3395_MONOMER | -
MNXR5475_i: S-adenosyl-L-methionine:uroporphyrinogen-III C-methyltransferase | H(+) + S-adenosyl-L-homocysteine + precorrin-1(8-) <=> S-adenosyl-L-methionine + uroporphyrinogen III(8-) | intracellular | 2.1.1.107 | MetaCyc_GHQJ_1905_MONOMER or MetaCyc_GHQJ_2412_MONOMER | -
MNXR57392_i | H(+) + 5-methylcytosine1407 in 16S rRNA + S-adenosyl-L-homocysteine <=> cytosine1407 in 16S rRNA + S-adenosyl-L-methionine | intracellular | 2.1.1.178 | MetaCyc_GHQJ_1639_MONOMER | -
MNXR23725_i | H(+) + S-adenosyl-L-homocysteine + ubiquinol-10 <=> S-adenosyl-L-methionine + 3-demethylubiquinol-10 | intracellular | 2.1.1.64 | MetaCyc_GHQJ_2012_MONOMER or MetaCyc_GHQJ_3982_MONOMER | -
MNXR1632_i | H(+) + S-adenosyl-L-homocysteine + ubiquinol-8 <=> S-adenosyl-L-methionine + 3-demethylubiquinol-8 | intracellular | 2.1.1.64 | MetaCyc_GHQJ_2012_MONOMER or MetaCyc_GHQJ_3982_MONOMER | -
MNXR62055_i | H2O + 3-demethylubiquinol-8 + an oxidized electron acceptor <=> 5-methoxy-2-methyl-3-octaprenylhydroquinone + AH2 + dioxygen | intracellular | 1.14.-.- | MetaCyc_GHQJ_3021_MONOMER | -
MNXR36762_i | H(+) + 5-methoxy-2-methyl-3-octaprenylhydroquinone + S-adenosyl-L-homocysteine <=> S-adenosyl-L-methionine + 6-methoxy-2-octaprenylhydroquinone | intracellular | 2.1.1.201 | MetaCyc_GHQJ_3480_MONOMER | -
MNXR36761_i | H2O + NADP(+) + 6-methoxy-2-octaprenylhydroquinone <=> H(+) + 2-methoxy-6-(all-trans-octaprenyl)phenol + dioxygen + NADPH | intracellular | 1.14.13.- | MetaCyc_GHQJ_3171_MONOMER | -
RXN-13836 | a 7-hydroxy-long-chain acyl-[acp]: + a reduced flavodoxin + dioxygen <=> a 7,8-dihydroxy-long-chain acyl-[acp]: + an oxidized flavodoxin + H2O | intracellular | - | - | -
MNXR24366_i | H2O + dGTP(3-) + an oxidized flavodoxin <=> a reduced flavodoxin + GTP | intracellular | - | - | -
MNXR24365_i | H2O + dATP + an oxidized flavodoxin <=> ATP + a reduced flavodoxin | intracellular | - | - | -
RXN-13835 | acyl-[acyl-carrier protein] + a reduced flavodoxin + dioxygen <=> a 7-hydroxy-long-chain acyl-[acp]: + an oxidized flavodoxin + H2O | intracellular | - | - | -
MNXR24363_i | H2O + dCTP(3-) + an oxidized flavodoxin <=> a reduced flavodoxin + CTP(3-) | intracellular | - | - | -
MNXR24364_i | H2O + an oxidized flavodoxin + dUTP(3-) <=> UTP (3-) + a reduced flavodoxin | intracellular | - | - | -
MNXR24870_i | diphosphate(3-) + a uridylylated PII protein <=> a PII protein + UTP (3-) | intracellular | 2.7.7.59 | MetaCyc_GHQJ_2727_MONOMER | -
MNXR63932_i | H(+) + a 1,2-diacylglycerol-3-phosphate + CTP(3-) <=> diphosphate(3-) + a CDP-2,3,4-saturated-diacylglycerol | intracellular | 2.7.7.41 | MetaCyc_GHQJ_2719_MONOMER | -
MNXR63196_i | 2 H(+) + diphosphate(3-) + AMP + a [tRNAIle2]-2-lysidine34 <=> a [tRNAIle2]-cytidine34 + ATP + L-lysinium(1+) | intracellular | 6.3.4.19 | MetaCyc_GHQJ_2708_MONOMER | -
MNXR36946_i | H2O + ribonucleoside triphosphate <=> H(+) + diphosphate(3-) + a nucleoside monophosphate | intracellular | 3.6.1.19 | MetaCyc_GHQJ_1228_MONOMER | -
MNXR61637_i | H2O + single-stranded DNA <=> a single-stranded oligodeoxyribonucleotide + a nucleoside monophosphate | intracellular | 3.1.11.6 | MetaCyc_GHQJ_2859_MONOMER or MetaCyc_GHQJ_1328_MONOMER | -
MNXR61639_i | H2O + oligonucleotide <=> a nucleoside monophosphate | intracellular | 3.1.13.3 | MetaCyc_GHQJ_577_MONOMER | -
MNXR36846_i | DNA <=> DNA + a nucleoside monophosphate | intracellular | 3.1.11.2 | MetaCyc_GHQJ_2342_MONOMER | -
MNXR61634_i | H2O + DNA <=> DNA + a nucleoside monophosphate | intracellular | 3.1.11.1 | MetaCyc_GHQJ_1667_MONOMER | -
MNXR38002_i | a tRNA precursor with a short 3' extension <=> an uncharged tRNA + a nucleoside monophosphate | intracellular | 3.1.13.5 | MetaCyc_GHQJ_2267_MONOMER | -